One subsystem of KBase model GCF_000014225.1, a genome-scale metabolic model of Paraglaciecola sp. T6c: 54 reactions and 49 genes.
The model file names no subsystems; reactions are grouped by the subsystem or pathway that their identifiers have in BiGG, VMH, KEGG or MetaCyc, so a group may be only a fragment of its pathway.

- ATP + AMP + H+ <-> 2 ADP in the cytosol. ATP:AMP phosphotransferase (EC 2.7.4.3), encoded by PATL_RS14775.
- H+ + 5'-Phosphoribosyl-4-carboxy-5-aminoimidazole -> CO2 + AIR in the cytosol. 1-(5-Phospho-D-ribosyl)-5-amino-4-imidazolecarboxylate carboxy-lyase (EC 4.1.1.21), encoded by (PATL_RS21655 and PATL_RS21660) or PATL_RS21660 or PATL_RS21655.
- ATP + 5'-Phosphoribosylformylglycinamidine <-> ADP + Phosphate + H+ + AIR in the cytosol. 2-(Formamido)-N1-(5-phosphoribosyl)acetamidine cyclo-ligase (ADP-forming) (EC 6.3.3.1), encoded by PATL_RS12730.
- H2O + dGMP -> Phosphate + Deoxyguanosine in the cytosol. 2'-Deoxyguanosine 5'-monophosphate phosphohydrolase (EC 3.1.3.5), encoded by PATL_RS18275.
- H2O + dGTP <-> Deoxyguanosine + Triphosphate in the cytosol. dGTP triphosphohydrolase (EC 3.1.5.1), encoded by PATL_RS19420.
- 5-Hydroxy-2-oxo-4-ureido-2,5-dihydro-1H-imidazole-5-carboxylate -> CO2 + (R)-Allantoin in the cytosol. rxn04457, no gene assigned.
- H2O + L-Glutamine + PRPP -> PPi + L-Glutamate + H+ + 5-Phosphoribosylamine in the cytosol. 5-phosphoribosylamine:diphosphate phospho-alpha-D-ribosyltransferase (glutamate-amidating) (EC 2.4.2.14), encoded by PATL_RS08230.
- ATP + Glycine + 5-Phosphoribosylamine -> ADP + Phosphate + H+ + GAR in the cytosol. 5-Phospho-D-ribosylamine:glycine ligase (ADP-forming) (EC 6.3.4.13), encoded by PATL_RS01360.
- 10-Formyltetrahydrofolate + GAR <-> H+ + Tetrahydrofolate + N-Formyl-GAR in the cytosol. 10-Formyltetrahydrofolate:5'-phosphoribosylglycinamide formyltransferase (EC 2.1.2.2), encoded by PATL_RS12735 and PATL_RS22250.
- 10-Formyltetrahydrofolate + AICAR <-> Tetrahydrofolate + FAICAR in the cytosol. 10-Formyltetrahydrofolate:5'-phosphoribosyl-5-amino-4-imidazolecarboxamide formyltransferase (EC 2.1.2.3), encoded by PATL_RS01370.
- H2O + IMP <-> FAICAR in the cytosol. IMP 1,2-hydrolase (decyclizing) (EC 2.1.2.3, 3.5.4.10), encoded by PATL_RS01370.
- H2O + ATP + L-Glutamine + N-Formyl-GAR -> ADP + Phosphate + L-Glutamate + H+ + 5'-Phosphoribosylformylglycinamidine in the cytosol. 5'-Phosphoribosylformylglycinamide:L-glutamine amido-ligase (ADP-forming) (EC 6.3.5.3), encoded by PATL_RS15965.
- ATP + GDP <-> ADP + GTP in the cytosol. ATP:GDP phosphotransferase (EC 2.7.4.6), encoded by PATL_RS16050.
- H2O + AMP -> Phosphate + Adenosine in the cytosol. Adenosine 5'-monophosphate phosphohydrolase (EC 3.1.3.5), encoded by PATL_RS18275.
- H2O + Adenosine <-> D-Ribose + Adenine in the cytosol. Adenosine ribohydrolase (EC 3.2.2.1, 3.2.2.7, 3.2.2.8), encoded by PATL_RS17975 and PATL_RS00515.
- H2O + Xanthosine <-> D-Ribose + XAN in the cytosol. Xanthosine ribohydrolase (EC 3.2.2.1, 3.2.2.8), encoded by PATL_RS17975 and PATL_RS00515.
- H2O + Inosine <-> D-Ribose + HYXN in the cytosol. Inosine ribohydrolase (EC 3.2.2.1, 3.2.2.2, 3.2.2.8), encoded by PATL_RS17975 and PATL_RS00515.
- H2O + Guanosine <-> D-Ribose + Guanine in the cytosol. Guanosine ribohydrolase (EC 3.2.2.1, 3.2.2.8), encoded by PATL_RS17975 and PATL_RS00515.
- PRPP + Guanine -> PPi + H+ + GMP in the cytosol. GMP:diphosphate 5-phospho-alpha-D-ribosyltransferase (EC 2.4.2.22, 2.4.2.7, 2.4.2.8), encoded by PATL_RS08825 and PATL_RS05920 and PATL_RS05925.
- H2O + GMP -> Phosphate + Guanosine in the cytosol. Guanosine 5'-monophosphate phosphohydrolase (EC 3.1.3.5), encoded by PATL_RS18275.
- ATP + H+ + GMP <-> ADP + GDP in the cytosol. ATP:GMP phosphotransferase (EC 2.7.4.8), encoded by PATL_RS01770.
- H2O + H+ + Guanine -> NH3 + XAN in the cytosol. Guanine aminohydrolase (EC 3.5.4.3), encoded by PATL_RS11345 and PATL_RS12395.
- H2O + NAD + HYXN <-> NADH + H+ + XAN in the cytosol. hypoxanthine:NAD+ oxidoreductase (EC 1.17.1.4), encoded by PATL_RS12375 or PATL_RS12370 or PATL_RS12370.
- H2O + NAD + XAN -> NADH + H+ + Urate in the cytosol. xanthine:NAD+ oxidoreductase (EC 1.1.1.204, 1.17.1.4), encoded by PATL_RS12375 and PATL_RS12370.
- H2O + O2 + Urate <-> H2O2 + 5-Hydroxyisourate in the cytosol. Urate:oxygen oxidoreductase (EC 1.7.3.3), encoded by PATL_RS12385.
- PRPP + XAN -> PPi + H+ + XMP in the cytosol. XMP:pyrophosphate phosphoribosyltransferase (EC 2.4.2.22, 2.4.2.8), encoded by PATL_RS08825 and PATL_RS05920 and PATL_RS05925.
- H2O + ATP + L-Glutamine + XMP -> PPi + AMP + L-Glutamate + 3 H+ + GMP in the cytosol. Xanthosine-5'-phosphate:L-glutamine amido-ligase (AMP-forming) (EC 6.3.5.2), encoded by PATL_RS15995.
- H2O + XMP -> Phosphate + Xanthosine in the cytosol. Xanthosine 5'-phosphate phosphohydrolase (EC 3.1.3.5), encoded by PATL_RS18275.
- H2O + NAD + IMP <-> NADH + H+ + XMP in the cytosol. IMP:NAD+ oxidoreductase (EC 1.1.1.205), encoded by PATL_RS16000.
- PRPP + HYXN -> PPi + H+ + IMP in the cytosol. IMP:diphosphate phospho-D-ribosyltransferase (EC 2.4.2.8), encoded by PATL_RS08825 and PATL_RS05920 and PATL_RS05925.
- GTP + L-Aspartate + IMP -> Phosphate + GDP + 2 H+ + Adenylosuccinate in the cytosol. IMP:L-aspartate ligase (GDP-forming) (EC 6.3.4.4), encoded by PATL_RS01105.
- Adenylosuccinate <-> AMP + Fumarate in the cytosol. N6-(1,2-dicarboxyethyl)AMP AMP-lyase (fumarate-forming) (EC 4.3.2.2), encoded by PATL_RS12155.
- SAICAR <-> H+ + Fumarate + AICAR in the cytosol. 1-(5'-Phosphoribosyl)-5-amino-4-(N-succinocarboxamide)-imidazole AMP-lyase (EC 4.3.2.2), encoded by PATL_RS12155.
- H2O + IMP -> Phosphate + Inosine in the cytosol. Inosine 5'-monophosphate phosphohydrolase (EC 3.1.3.5, 3.1.3.99), encoded by PATL_RS18275.
- PRPP + Adenine -> PPi + AMP + H+ in the cytosol. AMP:diphosphate phospho-D-ribosyltransferase (EC 2.4.2.7, 2.4.2.8), encoded by PATL_RS14800.
- H2O + H+ + Adenosine -> NH3 + Inosine in the cytosol. Adenosine aminohydrolase (EC 3.5.4.4), encoded by PATL_RS12200 and PATL_RS12350 and PATL_RS11335.
- H2O + AppppA -> 2 ADP in the cytosol. P1,P4-bis(5'-adenosyl)-tetraphosphate nucleotidebisphosphohydrolase (EC 3.6.1.41), encoded by PATL_RS17540.
- ATP + H+ + dGMP <-> ADP + dGDP in the cytosol. ATP:(d)GMP phosphotransferase (EC 2.7.4.12, 2.7.4.8), encoded by PATL_RS01770.
- ATP + dGDP <-> ADP + dGTP in the cytosol. ATP:dGDP phosphotransferase (EC 2.7.4.6), encoded by PATL_RS16050.
- ATP + L-Aspartate + 5'-Phosphoribosyl-4-carboxy-5-aminoimidazole -> ADP + Phosphate + H+ + SAICAR in the cytosol. 1-(5-Phosphoribosyl)-5-amino-4-carboxyimidazole:L-aspartate ligase (ADP-forming) (EC 6.3.2.6), encoded by PATL_RS12665.
- ATP + IDP <-> ADP + ITP in the cytosol. ATP:IDP phosphotransferase (EC 2.7.4.6), encoded by PATL_RS16050.
- H2O + ADPribose -> AMP + 2 H+ + ribose-5-phosphate in the cytosol. ADPribose ribophosphohydrolase (EC 3.6.1.-, 3.6.1.13, 3.6.1.21), encoded by PATL_RS02225 and PATL_RS07790.
- ADP + trdrd -> H2O + dADP + trdox in the cytosol. 2'-Deoxyadenosine 5'-diphosphate:oxidized-thioredoxin 2'-oxidoreductase (EC 1.17.4.1), encoded by PATL_RS12655 or PATL_RS12650.
- ATP + H+ + dAMP <-> ADP + dADP in the cytosol. ATP:dAMP phosphotransferase (EC 2.7.4.11, 2.7.4.3), encoded by PATL_RS14775.
- ATP + dADP <-> ADP + dATP in the cytosol. ATP:dADP phosphotransferase (EC 2.7.4.6), encoded by PATL_RS16050.
- ATP + Sulfate <-> PPi + APS in the cytosol. ATP:sulfate adenylyltransferase (EC 2.7.7.4), encoded by PATL_RS08440 or PATL_RS08425.
- ATP + APS <-> ADP + 3-phosphoadenylylsulfate + H+ in the cytosol. ATP:adenylylsulfate 3'-phosphotransferase (EC 2.7.1.25), encoded by PATL_RS08435.
- ATP + GTP <-> AMP + 2 H+ + Guanosine 5'-triphosphate,3'-diphosphate in the cytosol. ATP:GTP 3'-diphosphotransferase (EC 2.7.6.5), encoded by PATL_RS18990 or PATL_RS01780.
- H2O + Guanosine 5'-triphosphate,3'-diphosphate -> Phosphate + H+ + Guanosine 3',5'-bis(diphosphate) in the cytosol. Guanosine 3'-diphosphate 5'-triphosphate 5'-phosphohydrolase (EC 3.6.1.11, 3.6.1.40), encoded by PATL_RS21635.
- H2O + Guanosine 3',5'-bis(diphosphate) -> PPi + GDP in the cytosol. guanosine-3',5'-bis(diphosphate) 3'-diphosphohydrolase (EC 3.1.7.2), encoded by PATL_RS01780 and PATL_RS10310.
- ATP -> PPi + H+ + cAMP in the cytosol. ATP diphosphate-lyase (cyclizing; 3',5'-cyclic-AMP-forming) (EC 4.6.1.1), encoded by (PATL_RS12160 and PATL_RS04900 and PATL_RS19710 and PATL_RS02545) or (PATL_RS19710 and PATL_RS12160 and PATL_RS04900 and PATL_RS02545).
- H2O + dAMP -> Phosphate + Deoxyadenosine in the cytosol. 2'-Deoxyadenosine 5'-monophosphate phosphohydrolase (EC 3.1.3.5), encoded by PATL_RS18275.
- H2O + H+ + Deoxyadenosine -> NH3 + Deoxyinosine in the cytosol. Deoxyadenosine aminohydrolase (EC 3.5.4.4), encoded by PATL_RS12200 and PATL_RS12350 and PATL_RS11335.
- GDP + trdrd -> H2O + dGDP + trdox in the cytosol. 2'-Deoxyguanosine 5'-diphosphate:oxidized-thioredoxin 2'-oxidoreductase (EC 1.17.4.1), encoded by PATL_RS12655 or PATL_RS12650.

Subsystem: Purine metabolism